Organism: Bos taurus
Category: Metabolic

## Description
A triglyceride (TG, triacylglycerol, TAG, or triacylglyceride) is an ester derived from glycerol and three fatty acids. Triglycerides are the main constituents of body fat in humans and other animals, as well as vegetable fat. They are also present in the blood to enable the bidirectional transference of adipose fat and blood glucose from the liver, and are a major component of human skin oils (Wikipedia). De novo biosynthesis of triglycerides is also known as the phosphatidic acid pathway, and it is mainly associated with the liver and adipose tissue. All membrane-localized enzymes are coloured dark green in the image. First, dihydroxyacetone phosphate (or glycerone phosphate) from glycolysis is used by the cytosolic enzyme glycerol-3-phosphate dehydrogenase [NAD(+)] to synthesize sn-glycerol 3-phosphate. Second, the mitochondrial outer membrane enzyme glycerol-3-phosphate acyltransferase esterifies an acyl-group to the sn-1 position of sn-glycerol 3-phosphate to form 1-acyl-sn-glycerol 3-phosphate (lysophosphatidic acid or LPA). The next three steps are localized to the endoplasmic reticulum membrane. The enzyme 1-acyl-sn-glycerol-3-phosphate acyltransferase converts LPA into phosphatidic acid (1,2-diacyl-sn-glycerol 3-phosphate) by esterifying an acyl-group to the sn-2 position of the glycerol backbone. Next, magnesium-dependent phosphatidate phosphatase catalyzes the conversion of phosphatidic acid into diacylglycerol. Last, the enzyme diacylglycerol O-acyltransferase synthesizes triacylglycerol from diacylglycerol and a fatty acyl-CoA.

## Reactions and transport
1. NADH + Dihydroxyacetone phosphate + Hydrogen Ion => NAD + Glycerol 3-phosphate; enzyme: Glycerol-3-phosphate dehydrogenase [NAD(+)], cytoplasmic (GPD1)
2. Oleoyl-CoA + Glycerol 3-phosphate => Coenzyme A + LPA(18:1(9Z)/0:0); enzyme: Dihydroxyacetone phosphate acyltransferase (GNPAT)
3. Transport: LPA(18:1(9Z)/0:0) [Mitochondrial Outer Membrane] => LPA(18:1(9Z)/0:0) [Endoplasmic Reticulum Membrane]
4. Linoleoyl-CoA + LPA(18:1(9Z)/0:0) => Coenzyme A + PA(18:1(9Z)/18:2(9Z,12Z)); enzyme: 1-acyl-sn-glycerol-3-phosphate acyltransferase alpha (AGPAT1)
5. Water + PA(18:1(9Z)/18:2(9Z,12Z)) => DG(18:1(9Z)/18:2(9Z,12Z)/0:0) + Phosphate; enzyme: Lipin 1 (LPIN1)
6. Docosahexaenoyl-CoA + DG(18:1(9Z)/18:2(9Z,12Z)/0:0) => Coenzyme A + TG(18:1(9Z)/18:2(9Z,12Z)/22:6(4Z,7Z,10Z,13Z,16Z,19Z)); enzyme: Diacylglycerol O-acyltransferase 1 (DGAT1)

## Linked pathways
Glycolysis via Dihydroxyacetone phosphate

## Proteins
Glycerol-3-phosphate dehydrogenase [NAD(+)], cytoplasmic (GPD1, Q5EA88); Dihydroxyacetone phosphate acyltransferase (GNPAT, A4IF87); Lipin 1 (LPIN1, E1BPE8); Diacylglycerol O-acyltransferase 1 (DGAT1, Q8MK44); 1-acyl-sn-glycerol-3-phosphate acyltransferase alpha (AGPAT1, Q95JH2)

## Metabolites
Coenzyme A; DG(18:1(9Z)/18:2(9Z,12Z)/0:0); Dihydroxyacetone phosphate; Docosahexaenoyl-CoA; Glycerol 3-phosphate; Hydrogen Ion; LPA(18:1(9Z)/0:0); Linoleoyl-CoA; NAD; NADH; Oleoyl-CoA; PA(18:1(9Z)/18:2(9Z,12Z)); Phosphate; TG(18:1(9Z)/18:2(9Z,12Z)/22:6(4Z,7Z,10Z,13Z,16Z,19Z)); Water

Pathway: De Novo Triacylglycerol Biosynthesis TG(18:1(9Z)/18:2(9Z,12Z)/22:6(4Z,7Z,10Z,13Z,16Z,19Z)) (SMP0075166, PW076182)